SRR9274755.asm1 (Gibbons-Lab/2021_microbiome_course_data): Fatty Acid Metabolism
Organism: an organism or community that the file does not name
22 reactions and 11 genes.
The model file names no subsystems; reactions are grouped by the subsystem or pathway that their identifiers have in BiGG, VMH, KEGG or MetaCyc, so a group may be only a fragment of its pathway.

reaction | equation | compartment | EC | gene rule | PMID
FACOAE1829Z12Z: Linoleoyl-CoA hydrolase (18:2(9Z,12Z)) | H2O + Linoleic coenzyme A -> CoA + H+ + Linoleic acid (all cis C18:2) n-6 | cytosol | 3.1.2.2 | - | -
FACOAL141: Fatty acid  CoA ligase  tetradecenoate | ATP + CoA + Tetradecenoate (n-C14:1) -> AMP + Diphosphate + Tetradecenoyl-CoA (n-C14:1CoA) | cytosol | 6.2.1.3 | k141_126_55 or k141_17_24 or k141_35_48 or k141_38_20 or k141_94_58 | -
FACOAL60i: Fatty acid  CoA ligase  hexanoate | ATP + CoA + Hexanoate (n-C6:0) -> AMP + Hexanoyl-CoA (n-C6:0CoA) + Diphosphate | cytosol | - | k141_38_20 | -
HMR_0260: Palmitoyl Coenzyme A Hydrolase | H2O + Vaccenyl coenzyme A -> CoA + H+ + Vaccenic acid | cytosol | - | - | -
MCD: Malonyl-CoA Decarboxylase cytoplasmic | H+ + Malonyl CoA -> Acetyl-CoA + CO2 | cytosol | 4.1.1.9 | k141_35_28 and k141_35_29 and k141_58_2 and k141_92_18 | -
FAS80_L: Fatty acid synthase  n C80   lumped reaction | Acetyl-CoA + 8 H+ + 3 Malonyl CoA + 6 NADPH -> 3 CO2 + 4 CoA + 2 H2O + 6 NADP+ + Octanoate (n-C8:0) | cytosol | 2.3.1.85 | k141_93_13 | -
FAS100: Fatty acid synthase  n C100 | 3 H+ + Malonyl CoA + 2 NADPH + Octanoate (n-C8:0) -> CO2 + CoA + Decanoate (n-C10:0) + H2O + 2 NADP+ | cytosol | 2.3.1.85 | k141_93_13 | -
FAS120: Fatty acid synthase  n C120 | Decanoate (n-C10:0) + 3 H+ + Malonyl CoA + 2 NADPH -> CO2 + CoA + Dodecanoate (n-C12:0) + H2O + 2 NADP+ | cytosol | 2.3.1.85 | k141_93_13 | -
FAS140: Fatty acid synthase  n C140 | Dodecanoate (n-C12:0) + 3 H+ + Malonyl CoA + 2 NADPH -> CO2 + CoA + H2O + 2 NADP+ + Tetradecanoate (n-C14:0) | cytosol | 2.3.1.85 | k141_56_84 or k141_93_13 | -
FAS160: Fatty acid synthase  n C160 | 3 H+ + Malonyl CoA + 2 NADPH + Tetradecanoate (n-C14:0) -> CO2 + CoA + H2O + Hexadecanoate (n-C16:0) + 2 NADP+ | cytosol | 2.3.1.85 | k141_93_13 | -
FAS180: Fatty acid synthase  n C180 | 3 H+ + Hexadecanoate (n-C16:0) + Malonyl CoA + 2 NADPH -> CO2 + CoA + H2O + 2 NADP+ + Octadecanoate (n-C18:0) | cytosol | 2.3.1.85 | k141_93_13 | -
FAO3: Fatty acid oxidation (octadecanoate) | ATP + 9 CoA + 8 FAD + 8 H2O + 8 NAD+ + Octadecanoate (n-C18:0) -> 9 Acetyl-CoA + AMP + 8 FADH2 + 8 H+ + 8 NADH + Diphosphate | cytosol | - | - | -
FAS181: Fatty acid synthase  n C181 | 4 H+ + Hexadecanoate (n-C16:0) + Malonyl CoA + 3 NADPH + O2 -> CO2 + CoA + 3 H2O + 3 NADP+ + Octadecenoate (n-C18:1) | cytosol | - | k141_93_13 | -
FAS161: Fatty acid synthase  n C161 | 4 H+ + Malonyl CoA + 3 NADPH + O2 + Tetradecanoate (n-C14:0) -> CO2 + CoA + 3 H2O + Hexadecenoate (n-C16:1) + 3 NADP+ | cytosol | - | k141_93_13 | -
FAO11 | ATP + 8 CoA + 6 FAD + 7 H2O + Hexadecenoate (n-C16:1) + 7 NAD+ -> 8 Acetyl-CoA + AMP + 6 FADH2 + 7 H+ + 7 NADH + Diphosphate | cytosol | - | - | -
HMR_0188: Long-Chain-Fatty-Acid Coenzyme A Ligase | ATP + CoA + Dodecanoate (n-C12:0) -> AMP + Dodecanoyl-CoA (n-C12:0CoA) + Diphosphate | cytosol | - | k141_17_24 or k141_35_48 or k141_38_20 or k141_94_58 | -
FACOAE50: Fatty acid CoA thioesterase  pentanoate | H2O + Pentanoyl-CoA -> CoA + H+ + Pentanoate | cytosol | - | - | -
FACOAL50i: Fatty acid  CoA ligase  pentanoate | ATP + CoA + Pentanoate -> AMP + Diphosphate + Pentanoyl-CoA | cytosol | - | k141_38_20 | -
FACOAE70: Fatty acid CoA thioesterase  heptanoate | H2O + Heptanoyl-COA -> CoA + H+ + Heptanoate | cytosol | - | - | -
FACOAL_70_c: Acyl-CoA synthetase (7:0) | ATP + CoA + Heptanoate -> AMP + Heptanoyl-COA + Diphosphate | cytosol | - | k141_35_48 or k141_38_20 | -
FACOAE90: Fatty acid CoA thioesterase  nonanoate | H2O + Nonanoyl CoA -> CoA + H+ + Nonanoate | cytosol | - | - | -
FACOAL90i: Fatty acid  CoA ligase  nonanoic acid | ATP + CoA + Nonanoate -> AMP + Nonanoyl CoA + Diphosphate | cytosol | - | k141_38_20 | -

Genes: k141_126_55, k141_17_24, k141_35_48, k141_38_20, k141_94_58, k141_93_13, k141_56_84, k141_35_28, k141_35_29, k141_58_2, k141_92_18